De Novo Triacylglycerol Biosynthesis TG(20:0/20:3(5Z,8Z,11Z)/22:4(7Z,10Z,13Z,16Z)) (SMP0091512, PW092533)

Organism: Rattus norvegicus
Category: Metabolite Pathway / Metabolic
Propagated by homology from SMP0019149

Description:
A triglyceride (TG, triacylglycerol, TAG, or triacylglyceride) is an ester derived from glycerol and three fatty acids. Triglycerides are the main constituents of body fat in humans and other animals, as well as vegetable fat. They are also present in the blood to enable the bidirectional transference of adipose fat and blood glucose from the liver, and are a major component of human skin oils (Wikipedia). De novo biosynthesis of triglycerides is also known as the phosphatidic acid pathway, and it is mainly associated with the liver and adipose tissue. All membrane-localized enzymes are coloured dark green in the image. First, dihydroxyacetone phosphate (or glycerone phosphate) from glycolysis is used by the cytosolic enzyme glycerol-3-phosphate dehydrogenase [NAD(+)] to synthesize sn-glycerol 3-phosphate. Second, the mitochondrial outer membrane enzyme glycerol-3-phosphate acyltransferase esterifies an acyl-group to the sn-1 position of sn-glycerol 3-phosphate to form 1-acyl-sn-glycerol 3-phosphate (lysophosphatidic acid or LPA). The next three steps are localized to the endoplasmic reticulum membrane. The enzyme 1-acyl-sn-glycerol-3-phosphate acyltransferase converts LPA into phosphatidic acid (1,2-diacyl-sn-glycerol 3-phosphate) by esterifying an acyl-group to the sn-2 position of the glycerol backbone. Next, magnesium-dependent phosphatidate phosphatase catalyzes the conversion of phosphatidic acid into diacylglycerol. Last, the enzyme diacylglycerol O-acyltransferase synthesizes triacylglycerol from diacylglycerol and a fatty acyl-CoA.

Reactions and transport:
1. NADH + Dihydroxyacetone phosphate + Hydrogen Ion => NAD + Glycerol 3-phosphate; enzyme: Glycerol-3-phosphate dehydrogenase [NAD(+)], cytoplasmic (Gpd1l)
2. Eicosanoyl-CoA + Glycerol 3-phosphate => Coenzyme A + LPA(20:0/0:0); enzyme: Glycerol-3-phosphate acyltransferase 2, mitochondrial (Gpat2)
3. Transport: LPA(20:0/0:0) [Mitochondrial Outer Membrane] => LPA(20:0/0:0) [Endoplasmic Reticulum Membrane]
4. LPA(20:0/0:0) + Meadoyl-CoA => Coenzyme A + PA(20:0/20:3(5Z,8Z,11Z)); enzyme: 1-acylglycerol-3-phosphate O-acyltransferase 1
5. PA(20:0/20:3(5Z,8Z,11Z)) + Water => DG(20:0/20:3(5Z,8Z,11Z)/0:0) + Phosphate; enzyme: Lipin 2
6. DG(20:0/20:3(5Z,8Z,11Z)/0:0) + Adrenoyl-CoA => Coenzyme A + TG(20:0/20:3(5Z,8Z,11Z)/22:4(7Z,10Z,13Z,16Z)); enzyme: Diacylglycerol O-acyltransferase (Dgat1)

Linked pathways:
Glycolysis via Dihydroxyacetone phosphate

Proteins:
Glycerol-3-phosphate dehydrogenase [NAD(+)] (Gpd1l, D3ZAP9); Glycerol-3-phosphate acyltransferase 2, mitochondrial (Gpat2, D3ZI76); 1-acylglycerol-3-phosphate O-acyltransferase 1; Lipin 2; Diacylglycerol O-acyltransferase 1 (Dgat1, Q9ERM3)

Metabolites:
Adrenoyl-CoA; Coenzyme A; DG(20:0/20:3(5Z,8Z,11Z)/0:0); Dihydroxyacetone phosphate; Eicosanoyl-CoA; Glycerol 3-phosphate; Hydrogen Ion; LPA(20:0/0:0); Meadoyl-CoA; NAD; NADH; PA(20:0/20:3(5Z,8Z,11Z)); Phosphate; TG(20:0/20:3(5Z,8Z,11Z)/22:4(7Z,10Z,13Z,16Z)); Water

References:
PMID 15057822, PMID 22673903